KBase model GCF_000006765.1, a genome-scale metabolic model of Pseudomonas aeruginosa PAO1: subsystems with one or two reactions
The model file names no subsystems; reactions are grouped by the subsystem or pathway that their identifiers have in BiGG, VMH, KEGG or MetaCyc, so a group may be only a fragment of its pathway.

Biosynthesis of siderophore group nonribosomal peptides
- H2O + Isochorismate → Pyruvate + 2,3-Dihydroxy-2,3-dihydrobenzoate in the cytosol. Isochorismate pyruvate-hydrolase (EC 3.3.2.1), encoded by PA1677 and PA3846 and PA3066.

Cysteine Metabolism
- H2O + ATP + GTP + Sulfate ⇌ Phosphate + PPi + GDP + H+ + APS in the cytosol. Sulfate adenyltransferase, encoded by cysN and cysD.
- H2S2O3 + O-Acetyl-L-serine + trdrd → Acetate + H+ + Sulfite + L-Cysteine + trdox in the cytosol. O3-acetyl-L-serine:thiosulfate 2-amino-2-carboxyethyltransferase (reducing, L-cysteine-forming) (EC 2.5.1.47, 2.5.1.49), encoded by PA1061 and cysK and PA2104.

glycerol-3-phosphate to cytochrome bo oxidase electron transfer
- Glycerol-3-phosphate + Ubiquinone-8 → Glycerone-phosphate + Ubiquinol-8 in the cytosol. sn-glycerol 3-phosphate:ubiquinone-8 oxidoreductase (EC 1.1.5.3, 1.1.99.5), encoded by glpD and PA3025.
- Glycerol-3-phosphate + 2-Demethylmenaquinone 8 → Glycerone-phosphate + 2-Demethylmenaquinol 8 in the cytosol. anaerobic glycerol-3-phosphate dehydrogenase (EC 1.1.5.3, 1.1.99.5), encoded by glpD and PA3025.

superpathway of (Kdo)2-lipid A biosynthesis
- D-Arabinose5-phosphate ⇌ D-Ribulose5-phosphate in the cytosol. D-arabinose-5-phosphate aldose-ketose-isomerase (EC 5.3.1.13), encoded by PA4457.

(aminomethyl)phosphonate degradation
- H2O + PPi → 2 Phosphate + H+ in the cytosol. diphosphate phosphohydrolase (EC 3.6.1.1), encoded by ppa.

Methionine Metabolism
- L-Serine + Homocysteine ⇌ H2O + Cystathionine in the cytosol. L-Serine hydro-lyase (adding homocysteine) (EC 4.2.1.22), encoded by PA0399.

Lipid A-core biosynthesis (E. coli K-12)
- 3 H+ + kdo2-lipid a + ADP-L-glycero-D-manno-heptose ⇌ ADP + heptosyl-kdo2-lipidA in the cytosol. heptosyltransferase I (LPS core synthesis) (EC 2.4.-.-), encoded by waaC.
- ADP-L-glycero-D-manno-heptose + heptosyl-kdo2-lipidA ⇌ ADP + heptosyl-heptosyl-kdo2-lipidA in the cytosol. heptosyltransferase II (LPS core synthesis) (EC 2.-.-.-), encoded by waaF.

Inositol phosphate metabolism
- H2O + Inositol 1-phosphate → Phosphate + L-Inositol in the cytosol. 1D-myo-Inositol 1-phosphate phosphohydrolase (EC 3.1.3.25), encoded by PA3818.
- H2O + Inositol 4-phosphate → Phosphate + L-Inositol in the cytosol. 1D-myo-Inositol 4-phosphate phosphohydrolase (EC 3.1.3.25), encoded by PA3818.

Purine and Pyrimidine Biosynthesis
- S-Dihydroorotate + Menaquinone 8 → Orotate + Menaquinol 8 in the cytosol. dihydroorotic acid (menaquinone-8) (EC 1.3.3.1), encoded by pyrD.

Ascorbate and aldarate metabolism
- 2 H2O + NAD + Glucurone → NADH + 3 H+ + D-Glucarate in the cytosol. D-Glucuronolactone:NAD+ oxidoreductase (EC 1.2.1.3), encoded by PA2217.

Methane metabolism
- H2O + D-fructose-1,6-bisphosphate → Phosphate + D-fructose-6-phosphate in the cytosol. D-Fructose-1,6-bisphosphate 1-phosphohydrolase (EC 3.1.3.11), encoded by fbp.
- D-fructose-1,6-bisphosphate ⇌ Glycerone-phosphate + Glyceraldehyde3-phosphate in the cytosol. D-fructose-1,6-bisphosphate D-glyceraldehyde-3-phosphate-lyase (glycerone-phosphate-forming) (EC 4.1.2.13), encoded by fda.

Cyanoamino acid metabolism
- L-Glutamate + L-3-Cyanoalanine ⇌ H2O + gamma-Glutamyl-beta-cyanoalanine in the cytosol. (5-Glutamyl)-peptide:amino-acid 5-glutamyltransferase (EC 2.3.2.2), encoded by ggt and PA0164 and PA0361.

Vitamin B12 metabolism
- 0.5 O2 + H+ + Precorrin 3A ⇌ Precorrin 3B in the cytosol. Precorrin 3A + Oxygen <=> Precorrin 3B, encoded by PA2906.

Phosphonate and phosphinate metabolism
- Pyruvate + Ciliatine ⇌ L-Alanine + Phosphonoacetaldehyde in the cytosol. (2-Aminoethyl)phosphonate:pyruvate aminotransferase (EC 2.6.1.37), encoded by phnW.
- H2O + Phosphonoacetaldehyde → Phosphate + H+ + Acetaldehyde in the cytosol. 2-Phosphonoacetaldehyde phosphonohydrolase (EC 3.11.1.1), encoded by phnX.

Transport, Outer Membrane Porin
- Nicotinamide ribonucleotide [extracellular space] ⇌ Nicotinamide ribonucleotide [cytosol]. NMN permease, encoded by PA1958.
- K+ [extracellular space] ⇌ K+ [cytosol]. Potassium uptake (EC 1.A.1.-.-), encoded by PA5022 and PA5121 and PA1408.

glycerol degradation I
- Glycerol [cytosol] ⇌ Glycerol [extracellular space]. glycerol transport in/out via diffusion reversible, encoded by glpF.

Butirosin and neomycin biosynthesis
- NADH + FMN + 2 H+ → NAD + FMNH2 in the cytosol. FMNH2:NAD+ oxidoreductase (EC 1.5.1.-, 1.5.1.29, 1.5.1.39), encoded by msuE and PA3446.

catechol degradation to beta-ketoadipate
- Muconolactone ⇌ H+ + cis,cis-Muconate in the cytosol. 2,5-Dihydro-5-oxofuran-2-acetate lyase (decyclizing) (EC 5.5.1.1), encoded by catB.
- Muconolactone ⇌ 3-oxoadipate-enol-lactone in the cytosol. 5-oxo-2,5-dihydrofuran-2-acetate delta3-delat2-isomerase (EC 5.3.3.4), encoded by catC.

superpathway of phospholipid biosynthesis I (bacteria)
- Glycerol-3-phosphate + strcoa → CoA + 1-octadecanoyl-sn-glycerol 3-phosphate in the cytosol. acyl-CoA:sn-glycerol-3-phosphate 1-O-acyltransferase (EC 2.3.1.15), encoded by plsB or (PA0581 and plsX).

Peptidoglycan Metabolism
- ATP + NH3 + Undecaprenyl-diphospho-N-acetylmuramoyl-(N-acetylglucosamine)-L-alanyl-D-glutamyl-L-lysyl-D-alanyl-D-alanine → ADP + Phosphate + H+ + Undecaprenyl-diphospho-N-acetylmuramoyl-(N-acetylglucosamine)-L-alanyl-D-glutaminyl-L-lysyl-D-alanyl-D-alanine in the cytosol. Undecaprenyl-diphospho-N-acetylmuramoyl-(N-acetylglucosamine)- (EC 6.3.1.2), encoded by glnA.

Aminobenzoate degradation
- H2O + Benzamide → NH3 + Benzoate in the cytosol. Acylamide aminohydrolase (EC 3.5.1.4), encoded by PA3598 and PA3797 and amiE.
- H2O + 4-Nitrophenyl phosphate → Phosphate + PNP in the cytosol. 4-Nitrophenyl phosphate phosphohydrolase (EC 3.1.3.1, 3.1.3.2, 3.1.3.41), encoded by phoA.

Galactose metabolism
- ATP + D-Tagatose 6-phosphate ⇌ ADP + H+ + D-Tagatose 1,6-biphosphate in the cytosol. ATP:D-tagatose-6-phosphate 1-phosphotransferase (EC 2.7.1.11, 2.7.1.144, 2.7.1.56), encoded by fruK.
- UDP-glucose ⇌ UDP-galactose in the cytosol. UDPglucose 4-epimerase (EC 5.1.3.2), encoded by galE and PA4068 and wbpK.

Butanoate metabolism
- NAD + BDOH ⇌ NADH + H+ + ACTN in the cytosol. (R,R)-Butane-2,3-diol:NAD+ oxidoreductase (EC 1.1.1.4), encoded by PA4153.
- ATP + CoA + Acetoacetate → PPi + AMP + H+ + Acetoacetyl-CoA in the cytosol. Acetoacetate:CoA ligase (AMP-forming) (EC 6.2.1.16), encoded by (PA1997 and PA2557) or (atuH and PA1617 and PA2557 and fadD2 and pvdL and PA3860 and PA2402 and fadD1).

Lipoic acid metabolism
- ATP + Lipoate ⇌ PPi + Lipoyl-AMP in the cytosol. ATP:lipoate adenylyltransferase (EC 2.7.7.63), encoded by PA4286.

superoxide radicals degradation
- 2 H+ + 2 O2- → O2 + H2O2 in the cytosol. Superoxide:superoxide oxidoreductase (EC 1.15.1.1), encoded by sodM or sodB.

superpathway of chorismate metabolism
- H2O + GTP → Formate + H+ + 7,8-Dihydroneopterin 3'-triphosphate in the cytosol. GTP 7,8-8,9-dihydrolase (EC 3.5.4.16), encoded by (folE1 and folE2) or PA5539.
- 1-4-Dihydroxy-2-naphthoate + Farnesylfarnesylgeraniol → CO2 + PPi + 2-Demethylmenaquinol 8 in the cytosol. 1,4-dihydroxy-2-naphthoate octaprenyltransferase (EC 2.5.1.74), no gene assigned.

choline-O-sulfate degradation
- H2O + Choline sulfate → Sulfate + H+ + Choline in the cytosol. Choline sulfate sulfohydrolase (EC 3.1.6.6), encoded by betC.

TCA cycle VII (acetate-producers)
- L-Malate + Ubiquinone-8 → Oxaloacetate + Ubiquinol-8 in the cytosol. FAD-dependent malate dehydrogenase (EC 1.1.5.4, 1.1.99.16), encoded by mqoA and mqoB.

Oxidoreduction of electron transfer metabolites
- NADH [cytosol] + 4.5 H+ [cytosol] + Ubiquinone-8 [cytosol] ⇌ NAD [cytosol] + 3.5 H+ [extracellular space] + Ubiquinol-8 [cytosol]. NADH dehydrogenase (ubiquinone-8 & 3.5 protons) (EC 1.6.5.3), encoded by nuoF and nuoD and nuoB and nuoH and nuoI and nuoJ and nuoE and PA1883 and nuoG and nuoN and nuoM and nuoK and nuoA and nuoL.

rubber biosynthesis
- Isopentenyldiphosphate + Farnesyldiphosphate → PPi + H+ + trans,trans,cis-Geranylgeranyl diphosphate in the cytosol. Farnesyl diphosphate:Isopentenyl diphosphate farnesyl cistransferase (EC 2.5.1.-), encoded by uppS.

Alanine and Aspartate Metabolism
- H2O + FAD + H+ + D-Alanine ⇌ NH3 + Pyruvate + FADH2 in the cytosol. D-Amino acid dehydrogenase (EC 1.4.99.1), encoded by dadA.

Lipids
- NADH + H+ + (2E)-Hexadecenoyl-CoA → NAD + Palmitoyl-CoA in the cytosol. acyl-CoA dehydrogenase (hexadecanoyl-CoA), encoded by liuA and PA1535 and PA2597 and PA2330 and PA2815.

ATP biosynthesis
- ADP [cytosol] + Phosphate [cytosol] + 4 H+ [extracellular space] ⇌ H2O [cytosol] + ATP [cytosol] + 3 H+ [cytosol]. F(1)-ATPase (EC 3.6.3.14, 7.1.2.2), encoded by atpA and atpG and atpH and atpD and atpC.

adenosylcobalamin biosynthesis II (aerobic)
- S-Adenosyl-L-methionine + UroporphyrinogenIII ⇌ S-Adenosyl-homocysteine + H+ + Precorrin 1 in the cytosol. S-adenosyl-L-methionine:uroporphyrinogen-III C-methyltransferase (EC 2.1.1.107), encoded by cysG and cobA and PA0510.
- S-Adenosyl-L-methionine + Precorrin 1 ⇌ S-Adenosyl-homocysteine + Precorrin 2 in the cytosol. S-adenosyl-L-methionine:precorrin-1 C-methyltransferase (EC 2.1.1.107), encoded by cysG and cobA and PA0510.

D-Alanine metabolism
- L-Alanine ⇌ D-Alanine in the cytosol. alanine racemase (EC 5.1.1.1), encoded by dadX and alr.
- ATP + 2 D-Alanine → ADP + Phosphate + H+ + Ala-Ala in the cytosol. D-AlanineD-Alanine ligase (ADP-forming) (EC 6.3.2.4), no gene assigned.

superpathway of methylglyoxal degradation
- D-Lactate + Ubiquinone-8 → Pyruvate + Ubiquinol-8 in the cytosol. D-lactate dehydrogenase (EC 1.1.-.-, 1.1.2.4, 1.1.5.-), encoded by ldhA.

aerobic respiration I (cytochrome c)
- NADH + H+ + Ubiquinone-8 → NAD + Ubiquinol-8 in the cytosol. dihydronicotinamide adenine dinucleotide-coenzyme Q reductase (EC 1.6.5.2, 1.6.5.3, 1.6.5.9), encoded by PA2691 and ndh.
- Succinate + Ubiquinone-8 ⇌ Fumarate + Ubiquinol-8 in the cytosol. fumarate reductase complex (i.e. FRD, involved in anaerobic respiration, repressed in aerobic respiration) (EC 1.3.5.1, 1.3.99.1), encoded by sdhA or (sdhD and sdhC) or (sdhB and sdhA).

acetoin degradation
- NAD + CoA + ACTN ⇌ NADH + Acetyl-CoA + H+ + Acetaldehyde in the cytosol. acetyl-CoA:acetoin O-acetyltransferase (EC 2.3.1.190), encoded by PA4150 and acoB and PA4152.

enterobacterial common antigen biosynthesis
- UDP-N-acetylglucosamine + Undecaprenylphosphate ⇌ UMP + Undecaprenyl diphospho N-acetyl-glucosamine in the cytosol. UDP-N-acetyl-D-glucosamine:undecaprenyl-phosphate N-acetyl-D-glucosamine phosphotransferase (EC 2.7.8.33), encoded by wbpL.

Selenocompound metabolism
- H2O + ATP + Selenide ⇌ Phosphate + AMP + 2 H+ + Selenophosphate in the cytosol. ATP:selenide, water phosphotransferase (EC 2.7.9.3), encoded by selD.

pyruvate fermentation to hexanol (engineered)
- NADH + H+ + (2E)-Hexenoyl-CoA → NAD + Hexanoyl-CoA in the cytosol. trans-2-hexenoyl-CoA  reductase (NAD+) (EC 1.3.1.44), encoded by liuA and PA1535 and PA2597 and PA2330 and PA2815.

pyruvate to cytochrome bo oxidase electron transfer
- H2O + Pyruvate + Ubiquinone-8 → CO2 + Acetate + Ubiquinol-8 in the cytosol. pyruvic (cytochrome b1) dehydrogenase (EC 1.2.2.2, 1.2.5.1), encoded by poxB.

long-chain fatty acid activation
- ATP + CoA + ocdca → PPi + AMP + H+ + strcoa in the cytosol. acyl-coenzyme A ligase (EC 6.2.1.3), encoded by atuH and PA1617 and PA2557 and fadD2 and pvdL and PA3860 and PA2402 and fadD1.
- ATP + CoA + Myristic acid → PPi + AMP + H+ + Myristoyl-CoA in the cytosol. acyl-coenzyme A ligase (EC 6.2.1.3), encoded by atuH and PA1617 and PA2557 and fadD2 and pvdL and PA3860 and PA2402 and fadD1.

L-valine degradation I
- FADH2 + Methacrylyl-CoA → FAD + H+ + Isobutyryl-CoA in the cytosol. isobutyryl-CoA dehydrogenase (EC 1.3.8.-), encoded by PA0746 or (PA4994 and PA1022 and PA0879 and PA4995 and PA1187 and PA1020).

Valine, leucine, and isoleucine metabolism
- NAD + 3-Hydroxyisobutyrate ⇌ NADH + H+ + 3-Oxo-2-methylpropanoate in the cytosol. 3-Hydroxy-2-methylpropanoate:NAD+ oxidoreductase (EC 1.1.1.31), encoded by (PA0743 and mmsB) or (PA5188 and PA1737 and PA1628 and PA2554 and cdhA and faoA).

Carbon fixation pathways in prokaryotes
- Fumarate + FADH2 → FAD + Succinate + H+ in the cytosol. Succinate:(acceptor) oxidoreductase (EC 1.3.99.1), encoded by sdhC or sdhD or (sdhB and sdhA).

superpathway of cytosolic glycolysis (plants), pyruvate dehydrogenase and TCA cycle
- NAD + CoA + 2-Oxoglutarate ⇌ NADH + CO2 + Succinyl-CoA in the cytosol. 2-Oxoglutarate dehydrogenase complex (EC 1.2.1.M9, 1.2.4.2, 1.8.1.4), encoded by sucA or lpdG or sucB.

Channel-type facilitator
- H+ [extracellular space] + K+ [cytosol] ⇌ H+ [cytosol] + K+ [extracellular space]. potassium transport out via proton antiport (EC 2.A.37.-.-), encoded by trkH or trkA.

Styrene degradation
- H2O + Acrylamide → NH3 + Acrylate in the cytosol. AMID5 (EC 3.5.1.4), encoded by PA3598 and PA3797 and amiE.

Nucleotide Metabolism
- AMP + Triphosphate ⇌ ADP + PPi in the cytosol. adenylate kinase (Inorganic triphosphate), encoded by adk.

arsenic detoxification (mammals)
- Arsenite [cytosol] ⇌ Arsenite [extracellular space]. arsenite transporter via uniport, encoded by arsB.

superpathway of histidine, purine, and pyrimidine biosynthesis
- S-Dihydroorotate + Ubiquinone-8 → Orotate + Ubiquinol-8 in the cytosol. (S)-dihydroorotate:quinone oxidoreductase (EC 1.3.3.1, 1.3.5.2), encoded by pyrD.

Respiration
- NADP + H+ + Reducedferredoxin ⇌ NADPH + Oxidizedferredoxin in the cytosol. Ferredoxin:NADP+ oxidoreductase (EC 1.18.1.2), encoded by fpr and PA4615.

Alternate Carbon
- S-Adenosyl-L-methionine + trans-Aconitate ⇌ S-Adenosyl-homocysteine + (E)-3-(Methoxycarbonyl)pent-2-enedioate in the cytosol. S-adenosyl-L-methionine:(E)-prop-1-ene-1,2,3-tricarboxylate 2'-O-methyltransferase (EC 2.1.1.144), encoded by PA2564.

superpathway of purine nucleotides de novo biosynthesis II
- ATP + Formate + GAR → ADP + Phosphate + H+ + N-Formyl-GAR in the cytosol. glycinamide ribonucleotide transformylase (EC 2.1.2.-), encoded by purT.

pentose phosphate pathway (oxidative branch) I
- NADP + D-glucose-6-phosphate ⇌ NADPH + H+ + 6-phospho-D-glucono-1-5-lactone in the cytosol. D-glucose-6-phosphate:NADP+ 1-oxidoreductase (EC 1.1.1.363, 1.1.1.49), encoded by PA5439 and zwf.

beta-alanine biosynthesis II
- ATP + CoA + Propionate ⇌ PPi + AMP + H+ + Propionyl-CoA in the cytosol. Propanoate:CoA ligase (AMP-forming) (EC 6.2.1.1, 6.2.1.17), encoded by PA3568.

Fatty acid activation
- ATP + CoA + octadecenoate → PPi + AMP + Octadecenoyl-CoA in the cytosol. fatty-acid--CoA ligase (octadecenoate), encoded by atuH and PA1617 and PA2557 and fadD2 and pvdL and PA3860 and PA2402 and fadD1.

Teichoic acid biosynthesis
- Isopentenyldiphosphate + all-trans-Hexaprenyl diphosphate → PPi + H+ + all-trans-Heptaprenyl diphosphate in the cytosol. trans-hexaprenyltranstransferase (EC 2.5.1.-, 2.5.1.30), no gene assigned.

Threonine and Lysine Metabolism
- NADPH + NH3 + 2 H+ + tetrahydrodipicolinate → NADP + meso-2,6-Diaminopimelate in the cytosol. diaminopimelate dehydrogenase, no gene assigned.

L-lysine biosynthesis I
- Pyruvate + L-Aspartate4-semialdehyde → 2 H2O + H+ + Dihydrodipicolinate in the cytosol. L-Aspartate-4-semialdehyde hydro-lyase (adding pyruvate and cyclizing) (EC 4.2.1.52), no gene assigned.

Fatty acid synthesis
- 15 NADPH + Acetyl-CoA + 22 H+ + 8 Malonyl-CoA → 7 H2O + 15 NADP + 9 CoA + 8 CO2 + octadecenoate in the cytosol. b-ketoacyl synthetase (n-C18:1), no gene assigned.